F_prausnitzii_A2165 (cumbof/muODE): L-alanine biosynthesis I
Organism: an organism or community that the file does not name
3 reactions and 1 gene.

reaction | equation | compartment | EC | gene rule | PMID
rxn00806_c0: L-Leucine:2-oxoglutarate aminotransferase | 2-Oxoglutarate + L-Leucine ⇌ L-Glutamate + 4MOP | cytosol | 2.6.1.42 | CP022479_1_1668 | -
rxn00903_c0: L-Valine:2-oxoglutarate aminotransferase | 2-Oxoglutarate + L-Valine ⇌ L-Glutamate + 3-Methyl-2-oxobutanoate | cytosol | 2.6.1.42 | CP022479_1_1668 | -
rxn01575_c0: L-Isoleucine:2-oxoglutarate aminotransferase | 2-Oxoglutarate + L-Isoleucine ⇌ L-Glutamate + 3MOP | cytosol | 2.6.1.42 | CP022479_1_1668 | -